Penicillin and cephalosporin biosynthesis in Octadecabacter arcticus 238
Subsystem of Path2Models BMID000000142459, a genome-scale metabolic model of Octadecabacter arcticus 238. It holds 1 reaction and 1 gene.
The model assigns no subsystems; reactions are grouped by the KEGG pathway of their KEGG reaction, so a group may be only a fragment of its pathway. Arrows are two-way because the pipeline did not curate directions.

reaction | equation | compartment | EC | gene rule | PMID
Penicillin amidohydrolase | H2O + penicillin <=> 6-aminopenicillanic acid zwitterion + fatty acid anion | intracellular | 3.5.1.11 | OA238_c19260 | -